AGORA2 Lactobacillus acidipiscis DSM 15836: Glycerophospholipid metabolism
Organism: Lactobacillus acidipiscis DSM 15836
117 reactions and 20 genes.
Reactions are grouped by the subsystem they have in other AGORA2 strains.

1. 14-methyl-hexa-decanoyl-ACP[acyl-carrier-protein] transferase (AIHPDCOATA), EC 2.3.1.180
   14-methyl-hexa-decanoyl-ACP + CoA <-> acyl carrier protein + fa12coa,Anteiso-C17:0 CoA Anteisoheptadecanoyl-CoA  (cytoplasm)
   Genes: FC65_RS04215

2. 2-methylbutanoyl-CoA[acyl-carrier-protein] transferase (2MBCOATA), EC 2.3.1.180
   2-methylbutanoyl-CoA(4-) + acyl carrier protein <-> 2-methylbutanoyl-ACP,2-methylbutyryl-ACP + CoA  (cytoplasm)
   Genes: FC65_RS04215

3. 12-methyl-tetra-decanoyl-ACP[acyl-carrier-protein] transferase (AIPDCOATA), EC 2.3.1.180
   12-methyl-tetra-decanoyl-ACP + CoA <-> acyl carrier protein + fa4coa,Anteiso-C15:0 CoA Anteisopentadecanoyl-CoA  (cytoplasm)
   Genes: FC65_RS04215

4. 2-methylpropionyl-CoA[acyl-carrier-protein] transferase (IBCOATA), EC 2.3.1.180
   acyl carrier protein + isobutyryl-CoA(4-) <-> 2-methylpropionyl-ACP,isobutyryl-ACP + CoA  (cytoplasm)
   Genes: FC65_RS04215

5. 14-methyl-pentadecanoyl-ACP[acyl-carrier-protein] transferase (IHDCOATA), EC 2.3.1.180
   14-methyl-pentadecanoyl-ACP + CoA <-> acyl carrier protein + fa6coa,Iso-C16:0 CoA Isohexadecanoyl-CoA  (cytoplasm)
   Genes: FC65_RS04215

6. 15-methyl-hexa-decanoyl-ACP[acyl-carrier-protein] transferase (IHPDCOATA), EC 2.3.1.180
   15-methyl-hexa-decanoyl-ACP + CoA <-> acyl carrier protein + fa11coa, Iso-C17:0 CoA Isoheptadecanoyl-CoA  (cytoplasm)
   Genes: FC65_RS04215

7. 13-methyl-tetra-decanoyl-ACP[acyl-carrier-protein] transferase (IPDCOATA), EC 2.3.1.180
   13-methyl-tetra-decanoyl-ACP + CoA <-> acyl carrier protein + fa3coa,Iso-C15:0 CoA Isopentadecanoyl-CoA  (cytoplasm)
   Genes: FC65_RS04215

8. 12-methyl-tridecanoyl-ACP[acyl-carrier-protein] transferase (ITDCOATA), EC 2.3.1.180
   12-methyl-tridecanoyl-ACP + CoA <-> acyl carrier protein + fa1coa,Iso-C14:0 CoA Isotetradecanoyl-CoA  (cytoplasm)
   Genes: FC65_RS04215

9. 3-methylbutanoyl-CoA[acyl-carrier-protein] transferase (IVCOATA), EC 2.3.1.180
   acyl carrier protein + Isovaleryl-CoA <-> 3-methylbutanoyl-ACP,isovaleryl-ACP + CoA  (cytoplasm)
   Genes: FC65_RS04215

10. hexadecanoyl-ACP[acyl-carrier-protein] transferase (PMTCOATA), EC 2.3.1.180
   CoA + Palmitoyl-ACP (n-C16:0ACP) <-> acyl carrier protein + Palmitoyl-CoA (n-C16:0CoA)  (cytoplasm)
   Genes: FC65_RS04215

11. stearyl-ACP[acyl-carrier-protein] transferase (STCOATA), EC 2.3.1.180
   CoA + Octadecanoyl-ACP (n-C18:0ACP) <-> acyl carrier protein + Stearoyl-CoA (n-C18:0CoA)  (cytoplasm)
   Genes: FC65_RS04215

12. tetradecanoyl-ACP[acyl-carrier-protein] transferase (TDCOATA), EC 2.3.1.180
   CoA + Myristoyl-ACP (n-C14:0ACP) <-> acyl carrier protein + Tetradecanoyl-CoA (n-C14:0CoA)  (cytoplasm)
   Genes: FC65_RS04215

13. myristoyl-1-acylglycerol-3-phosphate O-acyltransferase (ACOAAGPAT140), EC 2.3.1.51
   1-tetradecanoyl-sn-glycerol 3-phosphate + Tetradecanoyl-CoA (n-C14:0CoA) -> CoA + 1,2-ditetradecanoyl-sn-glycerol 3-phosphate  (cytoplasm)
   Genes: FC65_RS00665 or FC65_RS00760

14. CDP-diacylglycerol synthetase (n-C14:0) (DASYN140), EC 2.7.7.41
   CTP + H+ + 1,2-ditetradecanoyl-sn-glycerol 3-phosphate -> CDP-1,2-ditetradecanoylglycerol + Diphosphate  (cytoplasm)
   Genes: FC65_RS00080

15. Phosphatidylglycerol synthase (n-C14:0) (PGSA140), EC 2.7.8.5
   CDP-1,2-ditetradecanoylglycerol + Glycerol 3-phosphate -> CMP + H+ + Phosphatidylglycerophosphate (ditetradecanoyl, n-C14:0)  (cytoplasm)
   Genes: FC65_RS05840

16. stearoyl-1-acylglycerol-3-phosphate O-acyltransferase (ACOAAGPAT180), EC 2.3.1.51
   1-octadecanoyl-sn-glycerol 3-phosphate + Stearoyl-CoA (n-C18:0CoA) -> CoA + 1,2-dioctadecanoyl-sn-glycerol 3-phosphate  (cytoplasm)
   Genes: FC65_RS00665 or FC65_RS00760

17. CDP-diacylglycerol synthetase (n-C18:0) (DASYN180), EC 2.7.7.41
   CTP + H+ + 1,2-dioctadecanoyl-sn-glycerol 3-phosphate -> CDP-1,2-dioctadecanoylglycerol + Diphosphate  (cytoplasm)
   Genes: FC65_RS00080

18. Phosphatidylglycerol synthase (n-C18:0) (PGSA180), EC 2.7.8.5
   CDP-1,2-dioctadecanoylglycerol + Glycerol 3-phosphate -> CMP + H+ + Phosphatidylglycerophosphate (dioctadecanoyl, n-C18:0)  (cytoplasm)
   Genes: FC65_RS05840

19. phosphatidylglycerol phosphate phosphatase (n-C18:0) (PGPP180), EC 3.1.3.27
   H2O + Phosphatidylglycerophosphate (dioctadecanoyl, n-C18:0) -> Phosphatidylglycerol (dioctadecanoyl, n-C18:0) + phosphate  (cytoplasm)

20. stearoyl-cardiolipin synthase (CLPNS180), EC 2.7.8.-
   2 Phosphatidylglycerol (dioctadecanoyl, n-C18:0) <-> cardiolipin (tetraoctadecanoyl, n-C18:0) + Glycerol  (cytoplasm)
   Genes: FC65_RS02350

21. myristoyl-cardiolipin synthase (CLPNS140), EC 2.7.8.-
   2 Phosphatidylglycerol (ditetradecanoyl, n-C14:0) <-> cardiolipin (tetratetradecanoyl, n-C14:0) + Glycerol  (cytoplasm)
   Genes: FC65_RS02350

22. palmitoyl-cardiolipin synthase (CLPNS160), EC 2.7.8.-
   2 Phosphatidylglycerol (dihexadecanoyl, n-C16:0) <-> cardiolipin (tetrahexadecanoyl, n-C16:0) + Glycerol  (cytoplasm)
   Genes: FC65_RS02350

23. anteisopentadecanoyl-cardiolipin synthase (CLPNSAI15), EC 2.7.8.-
   2 Phosphatidylglycerol (12-methyl-tetradecanoyl, anteiso-C15) <-> cardiolipin (12-methyl-tetradecanoyl, anteiso-C15) + Glycerol  (cytoplasm)
   Genes: FC65_RS02350

24. anteisoheptadecanoyl-cardiolipin synthase (CLPNSAI17), EC 2.7.8.-
   2 Phosphatidylglycerol (14-methyl-hexadecanoyl, anteiso-C17) <-> cardiolipin (14-methyl-hexadecanoyl, anteiso-C17) + Glycerol  (cytoplasm)
   Genes: FC65_RS02350

25. isotetradecanoyl-cardiolipin synthase (CLPNSI14), EC 2.7.8.-
   2 Phosphatidylglycerol (12-methyltridecanoyl, iso-C14) <-> cardiolipin (12-methyl-tridecanoyl, iso-C14) + Glycerol  (cytoplasm)
   Genes: FC65_RS02350

26. isopentadecanoyl-cardiolipin synthase (CLPNSI15), EC 2.7.8.-
   2 Phosphatidylglycerol (13-methyltetradecanoyl, iso-C15) <-> cardiolipin (13-methyl-tetradecanoyl, iso-C15) + Glycerol  (cytoplasm)
   Genes: FC65_RS02350

27. isohexadecanoyl-cardiolipin synthase (CLPNSI16), EC 2.7.8.-
   2 Phosphatidylglycerol (14-methylpentadecanoyl, iso-C16) <-> cardiolipin (14-methyl-pentadecanoyl, iso-C16) + Glycerol  (cytoplasm)
   Genes: FC65_RS02350

28. isoheptadecanoyl-cardiolipin synthase (CLPNSI17), EC 2.7.8.-
   2 Phosphatidylglycerol (15-methyl-hexadecanoyl, iso-C17) <-> cardiolipin (15-methyl-hexadecanoyl, iso-C17) + Glycerol  (cytoplasm)
   Genes: FC65_RS02350

29. Glycerol dehydrogenase (GLYCDx), EC 1.1.1.6
   Glycerol + NAD+ -> glycerone + H+ + NADH  (cytoplasm)
   Genes: FC65_RS04440

30. Glycerol Kinase (GLYK), EC 2.7.1.30
   ATP + Glycerol -> ADP + Glycerol 3-phosphate + H+  (cytoplasm)
   Genes: FC65_RS03775 or FC65_RS08085

31. glycerol-3-phosphate acyltransferase (C12:0) (G3PAT120), EC 2.3.1.15
   Dodecanoyl-ACP (n-C12:0ACP) + Glycerol 3-phosphate -> 1-acyl-sn-glycerol 3-phosphate(2-) + acyl carrier protein  (cytoplasm)
   Genes: FC65_RS03525 and FC65_RS00155

32. 1-tetradecanoyl-sn-glycerol 3-phosphate O-acyltransferase (n-C12:0) (AGPAT120), EC 2.3.1.51
   1-acyl-sn-glycerol 3-phosphate(2-) + Dodecanoyl-ACP (n-C12:0ACP) -> acyl carrier protein + 1,2-didodecanoyl-sn-glycerol 3-phosphate  (cytoplasm)
   Genes: FC65_RS00760 or FC65_RS00665

33. CDP-diacylglycerol synthetase (n-C12:0) (DASYN120), EC 2.7.7.41
   CTP + H+ + 1,2-didodecanoyl-sn-glycerol 3-phosphate -> CDP-1,2-didodecanoylglycerol + Diphosphate  (cytoplasm)
   Genes: FC65_RS00080

34. Phosphatidylglycerol synthase (n-C12:0) (PGSA120), EC 2.7.8.5
   CDP-1,2-didodecanoylglycerol + Glycerol 3-phosphate -> CMP + H+ + Phosphatidylglycerophosphate (didodecanoyl, n-C12:0)  (cytoplasm)
   Genes: FC65_RS05840

35. glycerol-3-phosphate acyltransferase (C14:0) (G3PAT140), EC 2.3.1.15
   Glycerol 3-phosphate + Myristoyl-ACP (n-C14:0ACP) -> 1-tetradecanoyl-sn-glycerol 3-phosphate + acyl carrier protein  (cytoplasm)
   Genes: FC65_RS00155 and FC65_RS03525

36. 1-tetradecanoyl-sn-glycerol 3-phosphate O-acyltransferase (n-C14:0) (AGPAT140), EC 2.3.1.51
   1-tetradecanoyl-sn-glycerol 3-phosphate + Myristoyl-ACP (n-C14:0ACP) -> acyl carrier protein + 1,2-ditetradecanoyl-sn-glycerol 3-phosphate  (cytoplasm)
   Genes: FC65_RS00760 or FC65_RS00665

37. glycerol-3-phosphate acyltransferase (C14:1) (G3PAT141), EC 2.3.1.15
   Glycerol 3-phosphate + cis-tetradec-7-enoyl-[acyl-carrier protein] (n-C14:1) -> 1-tetradec-7-enoyl-sn-glycerol 3-phosphate + acyl carrier protein  (cytoplasm)
   Genes: FC65_RS03525 and FC65_RS00155

38. 1-tetradec-7-enoyl-sn-glycerol 3-phosphate O-acyltransferase (n-C14:1) (AGPAT141), EC 2.3.1.51
   1-tetradec-7-enoyl-sn-glycerol 3-phosphate + cis-tetradec-7-enoyl-[acyl-carrier protein] (n-C14:1) -> acyl carrier protein + 1,2-ditetradec-7-enoyl-sn-glycerol 3-phosphate  (cytoplasm)
   Genes: FC65_RS00760 or FC65_RS00665

39. CDP-diacylglycerol synthetase (n-C14:1) (DASYN141), EC 2.7.7.41
   CTP + H+ + 1,2-ditetradec-7-enoyl-sn-glycerol 3-phosphate -> CDP-1,2-ditetradec-7-enoylglycerol + Diphosphate  (cytoplasm)
   Genes: FC65_RS00080

40. Phosphatidylglycerol synthase (n-C14:1) (PGSA141), EC 2.7.8.5
   CDP-1,2-ditetradec-7-enoylglycerol + Glycerol 3-phosphate -> CMP + H+ + Phosphatidylglycerophosphate (ditetradec-7-enoyl, n-C14:1)  (cytoplasm)
   Genes: FC65_RS05840

41. glycerol-3-phosphate acyltransferase (C16:0) (G3PAT160), EC 2.3.1.15
   Glycerol 3-phosphate + Palmitoyl-ACP (n-C16:0ACP) -> 1-hexadecanoyl-sn-glycerol 3-phosphate + acyl carrier protein  (cytoplasm)
   Genes: FC65_RS00155 and FC65_RS03525

42. palmitoyl-1-acylglycerol-3-phosphate O-acyltransferase (ACOAAGPAT160), EC 2.3.1.51
   1-hexadecanoyl-sn-glycerol 3-phosphate + Palmitoyl-CoA (n-C16:0CoA) -> CoA + 1,2-dihexadecanoyl-sn-glycerol 3-phosphate  (cytoplasm)
   Genes: FC65_RS00760 or FC65_RS00665

43. CDP-diacylglycerol synthetase (n-C16:0) (DASYN160), EC 2.7.7.41
   CTP + H+ + 1,2-dihexadecanoyl-sn-glycerol 3-phosphate -> CDP-1,2-dihexadecanoylglycerol + Diphosphate  (cytoplasm)
   Genes: FC65_RS00080

44. Phosphatidylglycerol synthase (n-C16:0) (PGSA160), EC 2.7.8.5
   CDP-1,2-dihexadecanoylglycerol + Glycerol 3-phosphate -> CMP + H+ + Phosphatidylglycerophosphate (dihexadecanoyl, n-C16:0)  (cytoplasm)
   Genes: FC65_RS05840

45. 1-hexadecanoyl-sn-glycerol 3-phosphate O-acyltransferase (n-C16:0) (AGPAT160), EC 2.3.1.51
   1-hexadecanoyl-sn-glycerol 3-phosphate + Palmitoyl-ACP (n-C16:0ACP) -> acyl carrier protein + 1,2-dihexadecanoyl-sn-glycerol 3-phosphate  (cytoplasm)
   Genes: FC65_RS00760 or FC65_RS00665

46. glycerol-3-phosphate acyltransferase (C16:1) (G3PAT161), EC 2.3.1.15
   Glycerol 3-phosphate + cis-hexadec-9-enoyl-[acyl-carrier protein] (n-C16:1) -> 1-hexadec-9-enoyl-sn-glycerol 3-phosphate + acyl carrier protein  (cytoplasm)
   Genes: FC65_RS03525 and FC65_RS00155

47. 1-hexadec-7-enoyl-sn-glycerol 3-phosphate O-acyltransferase (n-C16:1) (AGPAT161), EC 2.3.1.51
   1-hexadec-9-enoyl-sn-glycerol 3-phosphate + cis-hexadec-9-enoyl-[acyl-carrier protein] (n-C16:1) -> acyl carrier protein + 1,2-dihexadec-9-enoyl-sn-glycerol 3-phosphate  (cytoplasm)
   Genes: FC65_RS00760 or FC65_RS00665

48. CDP-diacylglycerol synthetase (n-C16:1) (DASYN161), EC 2.7.7.41
   CTP + H+ + 1,2-dihexadec-9-enoyl-sn-glycerol 3-phosphate -> CDP-1,2-dihexadec-9-enoylglycerol + Diphosphate  (cytoplasm)
   Genes: FC65_RS00080

49. Phosphatidylglycerol synthase (n-C16:1) (PGSA161), EC 2.7.8.5
   CDP-1,2-dihexadec-9-enoylglycerol + Glycerol 3-phosphate -> CMP + H+ + Phosphatidylglycerophosphate (dihexadec-9-enoyl, n-C16:1)  (cytoplasm)
   Genes: FC65_RS05840

50. glycerol-3-phosphate acyltransferase (C18:0) (G3PAT180), EC 2.3.1.15
   Glycerol 3-phosphate + Octadecanoyl-ACP (n-C18:0ACP) -> 1-octadecanoyl-sn-glycerol 3-phosphate + acyl carrier protein  (cytoplasm)
   Genes: FC65_RS03525 and FC65_RS00155

51. 1-octadecanoyl-sn-glycerol 3-phosphate O-acyltransferase (n-C18:0) (AGPAT180), EC 2.3.1.51
   1-octadecanoyl-sn-glycerol 3-phosphate + Octadecanoyl-ACP (n-C18:0ACP) -> acyl carrier protein + 1,2-dioctadecanoyl-sn-glycerol 3-phosphate  (cytoplasm)
   Genes: FC65_RS00665 or FC65_RS00760

52. glycerol-3-phosphate acyltransferase (C18:1) (G3PAT181), EC 2.3.1.15
   Glycerol 3-phosphate + cis-octadec-11-enoyl-[acyl-carrier protein] (n-C18:1) -> 1-octadec-11-enoyl-sn-glycerol 3-phosphate + acyl carrier protein  (cytoplasm)
   Genes: FC65_RS00155 and FC65_RS03525

53. 1-octadec-7-enoyl-sn-glycerol 3-phosphate O-acyltransferase (n-C18:1) (AGPAT181), EC 2.3.1.51
   1-octadec-11-enoyl-sn-glycerol 3-phosphate + cis-octadec-11-enoyl-[acyl-carrier protein] (n-C18:1) -> acyl carrier protein + 1,2-dioctadec-11-enoyl-sn-glycerol 3-phosphate  (cytoplasm)
   Genes: FC65_RS00665 or FC65_RS00760

54. CDP-diacylglycerol synthetase (n-C18:1) (DASYN181), EC 2.7.7.41
   CTP + H+ + 1,2-dioctadec-11-enoyl-sn-glycerol 3-phosphate -> CDP-1,2-dioctadec-11-enoylglycerol + Diphosphate  (cytoplasm)
   Genes: FC65_RS00080

55. Phosphatidylglycerol synthase (n-C18:1) (PGSA181), EC 2.7.8.5
   CDP-1,2-dioctadec-11-enoylglycerol + Glycerol 3-phosphate -> CMP + H+ + Phosphatidylglycerophosphate (dioctadec-11-enoyl, n-C18:1)  (cytoplasm)
   Genes: FC65_RS05840

56. anteisopentadecanoyl-glycerol-3-phosphate O-acyltransferase (G3PATAI15), EC 2.3.1.15
   fa4coa,Anteiso-C15:0 CoA Anteisopentadecanoyl-CoA + Glycerol 3-phosphate + H+ -> 1-anteisopentadecanoyl-sn-glycerol 3-phosphate (12-methyl-tetradecanoyl, anteiso-C15) + CoA  (cytoplasm)
   Genes: FC65_RS00155 and FC65_RS03525

57. anteisopentadecanoyl-1-acylglycerol-3-phosphate O-acyltransferase (ACOAAGPATAI15), EC 2.3.1.51
   1-anteisopentadecanoyl-sn-glycerol 3-phosphate (12-methyl-tetradecanoyl, anteiso-C15) + fa4coa,Anteiso-C15:0 CoA Anteisopentadecanoyl-CoA -> CoA + H+ + 1,2-dianteisopentadecanoyl-sn-glycerol 3-phosphate (12-methyl-tetradecanoyl, anteiso-C15)  (cytoplasm)
   Genes: FC65_RS00665 or FC65_RS00760

58. anteisopentadecanoyl-phosphatidate cytidylyltransferase (DASYNAI15), EC 2.7.7.41
   CTP + H+ + 1,2-dianteisopentadecanoyl-sn-glycerol 3-phosphate (12-methyl-tetradecanoyl, anteiso-C15) -> CDP-1,2-dianteisopentadecanoylglycerol (12-methyl-tetradecanoyl, anteiso-C15) + Diphosphate  (cytoplasm)
   Genes: FC65_RS00080

59. anteisopentadecanoyl-CDPdiacylglycerolsn-glycerol-3-phosphate 3-phosphatidyltransferase (PGSAAI15), EC 2.7.8.5
   CDP-1,2-dianteisopentadecanoylglycerol (12-methyl-tetradecanoyl, anteiso-C15) + Glycerol 3-phosphate -> CMP + H+ + Phosphatidylglycerophosphate (12-methyl-tetradecanoyl, anteiso-C15)  (cytoplasm)
   Genes: FC65_RS05840

60. anteisoheptadecanoyl-glycerol-3-phosphate O-acyltransferase (G3PATAI17), EC 2.3.1.15
   fa12coa,Anteiso-C17:0 CoA Anteisoheptadecanoyl-CoA + Glycerol 3-phosphate -> 1-anteisoheptadecanoyl-sn-glycerol 3-phosphate (14-methyl-hexadecanoyl, anteiso-C17) + CoA  (cytoplasm)
   Genes: FC65_RS00155 and FC65_RS03525

61. anteisoheptadecanoyl-1-acylglycerol-3-phosphate O-acyltransferase (ACOAAGPATAI17), EC 2.3.1.51
   1-anteisoheptadecanoyl-sn-glycerol 3-phosphate (14-methyl-hexadecanoyl, anteiso-C17) + fa12coa,Anteiso-C17:0 CoA Anteisoheptadecanoyl-CoA -> CoA + 1,2-dianteisoheptadecanoyl-sn-glycerol 3-phosphate (14-methyl-hexadecanoyl, anteiso-C17)  (cytoplasm)
   Genes: FC65_RS00760 or FC65_RS00665

62. anteisoheptadecanoyl-phosphatidate cytidylyltransferase (DASYNAI17), EC 2.7.7.41
   CTP + H+ + 1,2-dianteisoheptadecanoyl-sn-glycerol 3-phosphate (14-methyl-hexadecanoyl, anteiso-C17) -> CDP-1,2-dianteisoheptadecanoylglycerol (14-methyl-hexadecanoyl, anteiso-C17) + Diphosphate  (cytoplasm)
   Genes: FC65_RS00080

63. anteisoheptadecanoyl-CDPdiacylglycerolsn-glycerol-3-phosphate 3-phosphatidyltransferase (PGSAAI17), EC 2.7.8.5
   CDP-1,2-dianteisoheptadecanoylglycerol (14-methyl-hexadecanoyl, anteiso-C17) + Glycerol 3-phosphate -> CMP + H+ + Phosphatidylglycerophosphate (14-methyl-hexadecanoyl, anteiso-C17)  (cytoplasm)
   Genes: FC65_RS05840

64. anteisoheptadecanoyl-Phosphatidylglycerophosphate phosphohydrolase (PGPPAI17), EC 3.1.3.27
   H2O + Phosphatidylglycerophosphate (14-methyl-hexadecanoyl, anteiso-C17) -> Phosphatidylglycerol (14-methyl-hexadecanoyl, anteiso-C17) + phosphate  (cytoplasm)

65. anteisoheptadecanoyl-CDPdiacylglycerol-serine O-phosphatidyltransferase (PSSAAI17), EC 2.7.8.8
   CDP-1,2-dianteisoheptadecanoylglycerol (14-methyl-hexadecanoyl, anteiso-C17) + L-serine -> CMP + H+ + Phosphatidylserine (14-methyl-hexadecanoyl, anteiso-C17)  (cytoplasm)

66. anteisoheptadecanoyl-phosphatidylserine decarboxylase (PSDAI17), EC 4.1.1.65
   H+ + Phosphatidylserine (14-methyl-hexadecanoyl, anteiso-C17) -> CO2 + Phosphatidylethanolamine (14-methyl-hexadecanoyl, anteiso-C17)  (cytoplasm)

67. anteisoheptadecanoyl-phosphatidic acid phosphatase (PAAI17P), EC 3.1.3.4
   H2O + 1,2-dianteisoheptadecanoyl-sn-glycerol 3-phosphate (14-methyl-hexadecanoyl, anteiso-C17) -> 1,2-Dianteisoheptadecanoyl-sn-glycerol + phosphate  (cytoplasm)

68. anteisoheptadecanoyl-UDP-glucosyltransferase (monoglucosyl) (AIHDUDPMG)
   1,2-Dianteisoheptadecanoyl-sn-glycerol + UDPglucose <-> H+ + Monoglucosyl-1,2 dianteisoheptadecanoylglycerol + UDP  (cytoplasm)

69. anteisoheptadecanoyl-UDP-glucosyltransferase (diglucosyl) (AIHDUPDG)
   Monoglucosyl-1,2 dianteisoheptadecanoylglycerol + UDPglucose <-> Diglucosyl-1,2 dianteisoheptadecanoylglycerol + H+ + UDP  (cytoplasm)

70. anteisoheptadecanoyl-Diacylglycerol kinase (IAHDGK), EC 2.7.1.107
   1,2-Dianteisoheptadecanoyl-sn-glycerol + ATP -> ADP + H+ + 1,2-dianteisoheptadecanoyl-sn-glycerol 3-phosphate (14-methyl-hexadecanoyl, anteiso-C17)  (cytoplasm)
   Genes: FC65_RS09350

71. isotetradecanoyl-glycerol-3-phosphate O-acyltransferase (G3PATI14), EC 2.3.1.15
   Glycerol 3-phosphate + H+ + fa1coa,Iso-C14:0 CoA Isotetradecanoyl-CoA -> 1-isotetradecanoyl-sn-glycerol 3-phosphate (12-methyl-tridecanoyl, iso-C14) + CoA  (cytoplasm)
   Genes: FC65_RS00155 and FC65_RS03525

72. isotetradecanoyl-1-acylglycerol-3-phosphate O-acyltransferase (ACOAAGPATI14), EC 2.3.1.51
   1-isotetradecanoyl-sn-glycerol 3-phosphate (12-methyl-tridecanoyl, iso-C14) + fa1coa,Iso-C14:0 CoA Isotetradecanoyl-CoA -> CoA + H+ + 1,2-diisotetradecanoyl-sn-glycerol 3-phosphate (12-methyl-tridecanoyl, iso-C14)  (cytoplasm)
   Genes: FC65_RS00665 or FC65_RS00760

73. isotetradecanoyl-phosphatidate cytidylyltransferase (DASYNI14), EC 2.7.7.41
   CTP + H+ + 1,2-diisotetradecanoyl-sn-glycerol 3-phosphate (12-methyl-tridecanoyl, iso-C14) -> CDP-1,2-diisotetradecanoylglycerol (12-methyl-tridecanoyl, iso-C14) + Diphosphate  (cytoplasm)
   Genes: FC65_RS00080

74. isotetradecanoyl-CDPdiacylglycerolsn-glycerol-3-phosphate 3-phosphatidyltransferase (PGSAI14), EC 2.7.8.5
   CDP-1,2-diisotetradecanoylglycerol (12-methyl-tridecanoyl, iso-C14) + Glycerol 3-phosphate -> CMP + H+ + Phosphatidylglycerophosphate (12-methyltridecanoyl, iso-C14)  (cytoplasm)
   Genes: FC65_RS05840

75. isopentadecanoyl-glycerol-3-phosphate O-acyltransferase (G3PATI15), EC 2.3.1.15
   Glycerol 3-phosphate + H+ + fa3coa,Iso-C15:0 CoA Isopentadecanoyl-CoA -> 1-isopentadecanoyl-sn-glycerol 3-phosphate (13-methyl-tetradecanoyl, iso-C15) + CoA  (cytoplasm)
   Genes: FC65_RS00155 and FC65_RS03525

76. isopentadecanoyl-1-acylglycerol-3-phosphate O-acyltransferase (ACOAAGPATI15), EC 2.3.1.51
   1-isopentadecanoyl-sn-glycerol 3-phosphate (13-methyl-tetradecanoyl, iso-C15) + fa3coa,Iso-C15:0 CoA Isopentadecanoyl-CoA -> CoA + H+ + 1,2-diisopentadecanoyl-sn-glycerol 3-phosphate (13-methyl-tetradecanoyl, iso-C15)  (cytoplasm)
   Genes: FC65_RS00665 or FC65_RS00760

77. isopentadecanoyl-phosphatidate cytidylyltransferase (DASYNI15), EC 2.7.7.41
   CTP + H+ + 1,2-diisopentadecanoyl-sn-glycerol 3-phosphate (13-methyl-tetradecanoyl, iso-C15) -> CDP-1,2-diisopentadecanoylglycerol (13-methyl-tetradecanoyl, iso-C15) + Diphosphate  (cytoplasm)
   Genes: FC65_RS00080

78. isopentadecanoyl-CDPdiacylglycerolsn-glycerol-3-phosphate 3-phosphatidyltransferase (PGSAI15), EC 2.7.8.5
   CDP-1,2-diisopentadecanoylglycerol (13-methyl-tetradecanoyl, iso-C15) + Glycerol 3-phosphate -> CMP + H+ + Phosphatidylglycerophosphate (13-methyltetradecanoyl, iso-C15)  (cytoplasm)
   Genes: FC65_RS05840

79. isohexadecanoyl-glycerol-3-phosphate O-acyltransferase (G3PATI16), EC 2.3.1.15
   Glycerol 3-phosphate + H+ + fa6coa,Iso-C16:0 CoA Isohexadecanoyl-CoA -> 1-isohexadecanoyl-sn-glycerol 3-phosphate (14-methyl-pentadecanoyl, iso-C16) + CoA  (cytoplasm)
   Genes: FC65_RS00155 and FC65_RS03525

80. isohexadecanoyl-1-acylglycerol-3-phosphate O-acyltransferase (ACOAAGPATI16), EC 2.3.1.51
   1-isohexadecanoyl-sn-glycerol 3-phosphate (14-methyl-pentadecanoyl, iso-C16) + fa6coa,Iso-C16:0 CoA Isohexadecanoyl-CoA -> CoA + H+ + 1,2-diisohexadecanoyl-sn-glycerol 3-phosphate (14-methyl-pentadecanoyl, iso-C16)  (cytoplasm)
   Genes: FC65_RS00760 or FC65_RS00665

81. isohexadecanoyl-phosphatidate cytidylyltransferase (DASYNI16), EC 2.7.7.41
   CTP + H+ + 1,2-diisohexadecanoyl-sn-glycerol 3-phosphate (14-methyl-pentadecanoyl, iso-C16) -> CDP-1,2-diisohexadecanoylglycerol (14-methyl-pentadecanoyl, iso-C16) + Diphosphate  (cytoplasm)
   Genes: FC65_RS00080

82. isohexadecanoyl-CDPdiacylglycerolsn-glycerol-3-phosphate 3-phosphatidyltransferase (PGSAI16), EC 2.7.8.5
   CDP-1,2-diisohexadecanoylglycerol (14-methyl-pentadecanoyl, iso-C16) + Glycerol 3-phosphate -> CMP + H+ + Phosphatidylglycerophosphate (14-methylpentadecanoyl, iso-C16)  (cytoplasm)
   Genes: FC65_RS05840

83. isoheptadecanoyl-glycerol-3-phosphate O-acyltransferase (G3PATI17), EC 2.3.1.15
   Glycerol 3-phosphate + fa11coa, Iso-C17:0 CoA Isoheptadecanoyl-CoA -> 1-isoheptadecanoyl-sn-glycerol 3-phosphate (15-methyl-hexadecanoyl, iso-C17) + CoA  (cytoplasm)
   Genes: FC65_RS03525 and FC65_RS00155

84. isoheptadecanoyl-1-acylglycerol-3-phosphate O-acyltransferase (ACOAAGPATI17), EC 2.3.1.51
   1-isoheptadecanoyl-sn-glycerol 3-phosphate (15-methyl-hexadecanoyl, iso-C17) + fa11coa, Iso-C17:0 CoA Isoheptadecanoyl-CoA -> CoA + 1,2-diisoheptadecanoyl-sn-glycerol 3-phosphate (15-methyl-hexadecanoyl, iso-C17)  (cytoplasm)
   Genes: FC65_RS00760 or FC65_RS00665

85. isoheptadecanoyl-phosphatidate cytidylyltransferase (DASYNI17), EC 2.7.7.41
   CTP + H+ + 1,2-diisoheptadecanoyl-sn-glycerol 3-phosphate (15-methyl-hexadecanoyl, iso-C17) -> CDP-1,2-diisoheptadecanoylglycerol (15-methyl-hexadecanoyl, iso-C17) + Diphosphate  (cytoplasm)
   Genes: FC65_RS00080

86. isoheptadecanoyl-CDPdiacylglycerolsn-glycerol-3-phosphate 3-phosphatidyltransferase (PGSAI17), EC 2.7.8.5
   CDP-1,2-diisoheptadecanoylglycerol (15-methyl-hexadecanoyl, iso-C17) + Glycerol 3-phosphate -> CMP + H+ + Phosphatidylglycerophosphate (15-methyl-hexadecanoyl, iso-C17)  (cytoplasm)
   Genes: FC65_RS05840

87. isoheptadecanoyl-Phosphatidylglycerophosphate phosphohydrolase (PGPPI17), EC 3.1.3.27
   H2O + Phosphatidylglycerophosphate (15-methyl-hexadecanoyl, iso-C17) -> Phosphatidylglycerol (15-methyl-hexadecanoyl, iso-C17) + phosphate  (cytoplasm)

88. isoheptadecanoyl-CDPdiacylglycerol-serine O-phosphatidyltransferase (PSSAI17), EC 2.7.8.8
   CDP-1,2-diisoheptadecanoylglycerol (15-methyl-hexadecanoyl, iso-C17) + L-serine -> CMP + H+ + Phosphatidylserine (15-methyl-hexadecanoyl, iso-C17)  (cytoplasm)

89. isoheptadecanoyl-phosphatidylserine decarboxylase (PSDI17), EC 4.1.1.65
   H+ + Phosphatidylserine (15-methyl-hexadecanoyl, iso-C17) -> CO2 + Phosphatidylethanolamine (15-methyl-hexadecanoyl, iso-C17)  (cytoplasm)

90. isoheptadecanoyl-phosphatidic acid phosphatase (PAI17P), EC 3.1.3.4
   H2O + 1,2-diisoheptadecanoyl-sn-glycerol 3-phosphate (15-methyl-hexadecanoyl, iso-C17) -> 1,2-Diisoheptadecanoyl-sn-glycerol + phosphate  (cytoplasm)

91. isoheptadecanoyl-Diacylglycerol kinase (IHDGK), EC 2.7.1.107
   1,2-Diisoheptadecanoyl-sn-glycerol + ATP -> ADP + H+ + 1,2-diisoheptadecanoyl-sn-glycerol 3-phosphate (15-methyl-hexadecanoyl, iso-C17)  (cytoplasm)
   Genes: FC65_RS09350

92. glycerol-3-phosphate cytidylyltransferase (G3PCT), EC 2.7.7.39
   CTP + Glycerol 3-phosphate + H+ -> CDPglycerol + Diphosphate  (cytoplasm)
   Genes: FC65_RS09440

93. Glycerol-3-Phosphate Dehydrogenase (NAD) (G3PD1), EC 1.1.1.94
   Glycerol 3-phosphate + NAD+ <-> Dihydroxyacetone phosphate + H+ + NADH  (cytoplasm)
   Genes: FC65_RS03235

94. Alkaline Phosphatase (ALKP), EC 3.1.3.1
   Dihydroxyacetone phosphate + H2O -> glycerone + phosphate  (cytoplasm)
   Genes: FC65_RS06380

95. glycerol-3-phosphate dehydrogenase (NADP) (G3PD2), EC 1.1.1.94
   Glycerol 3-phosphate + NADP+ -> Dihydroxyacetone phosphate + H+ + NADPH  (cytoplasm)
   Genes: FC65_RS03235

96. glycerol-3-phosphate dehydrogenase (ubiquinone-8) (G3PD5), EC 1.1.99.5
   Glycerol 3-phosphate + Ubiquinone-8 -> Dihydroxyacetone phosphate + Ubiquinol-8  (cytoplasm)
   Genes: FC65_RS03770

97. glycerol-3-phosphate dehydrogenase (menaquinone-8) (G3PD6), EC 1.1.99.5
   Glycerol 3-phosphate + Menaquinone 8 -> Dihydroxyacetone phosphate + Menaquinol 8  (cytoplasm)
   Genes: FC65_RS03770

98. glycerol-3-phosphate dehydrogenase (demethylmenaquinone-8) (G3PD7), EC 1.1.99.5
   2-Demethylmenaquinone 8 + Glycerol 3-phosphate -> 2-Demethylmenaquinol 8 + Dihydroxyacetone phosphate  (cytoplasm)
   Genes: FC65_RS03770

99. glycerol 3 phosphate dehydrogenase FAD (G3PD8), EC 1.1.5.3
   FAD + Glycerol 3-phosphate -> Dihydroxyacetone phosphate + FADH2  (cytoplasm)
   Genes: FC65_RS03770

100. glycerol 3 phosphate oxidase (G3PO), EC 1.1.3.21
   Glycerol 3-phosphate + O2 -> Dihydroxyacetone phosphate + Hydrogen peroxide  (cytoplasm)
   Genes: FC65_RS08080

101. Phosphatidylserine syntase (n-C18:0) (PSSA180), EC 2.7.8.8
   CDP-1,2-dioctadecanoylglycerol + L-serine -> CMP + H+ + phosphatidylserine (dioctadecanoyl, n-C18:0)  (cytoplasm)

102. Phosphatidylserine decarboxylase (n-C18:0) (PSD180), EC 4.1.1.65
   H+ + phosphatidylserine (dioctadecanoyl, n-C18:0) -> CO2 + phosphatidylethanolamine (dioctadecanoyl, n-C18:0)  (cytoplasm)

103. apolipoprotein N acyl transferase (APAT), EC 2.3.1.-
   Acetyl-CoA + H2O + 2,3,4,5-Tetrahydrodipicolinate <-> N Acetyl L 2 amino 6 oxopimelate + CoA  (cytoplasm)
   Genes: FC65_RS02965

104. diacylglycerol kinase (n-C12:0) (DAGK120), EC 2.7.1.107
   1,2-Diacyl-sn-glycerol (didodecanoyl, n-C12:0) + ATP -> ADP + H+ + 1,2-didodecanoyl-sn-glycerol 3-phosphate  (cytoplasm)
   Genes: FC65_RS09350

105. diacylglycerol kinase (n-C14:0) (DAGK140), EC 2.7.1.107
   1,2-Diacyl-sn-glycerol (ditetradecanoyl, n-C14:0) + ATP -> ADP + H+ + 1,2-ditetradecanoyl-sn-glycerol 3-phosphate  (cytoplasm)
   Genes: FC65_RS09350

106. diacylglycerol kinase (n-C14:1) (DAGK141), EC 2.7.1.107
   1,2-Diacyl-sn-glycerol (ditetradec-7-enoyl, n-C14:1) + ATP -> ADP + H+ + 1,2-ditetradec-7-enoyl-sn-glycerol 3-phosphate  (cytoplasm)
   Genes: FC65_RS09350

107. diacylglycerol kinase (n-C16:0) (DAGK160), EC 2.7.1.107
   1,2-Diacyl-sn-glycerol (dihexadecanoyl, n-C16:0) + ATP -> ADP + H+ + 1,2-dihexadecanoyl-sn-glycerol 3-phosphate  (cytoplasm)
   Genes: FC65_RS09350

108. diacylglycerol kinase (n-C16:1) (DAGK161), EC 2.7.1.107
   1,2-Diacyl-sn-glycerol (dihexadec-9-enoyl, n-C16:1) + ATP -> ADP + H+ + 1,2-dihexadec-9-enoyl-sn-glycerol 3-phosphate  (cytoplasm)
   Genes: FC65_RS09350

109. diacylglycerol kinase (n-C18:0) (DAGK180), EC 2.7.1.107
   1,2-Diacyl-sn-glycerol (dioctadecanoyl, n-C18:0) + ATP -> ADP + H+ + 1,2-dioctadecanoyl-sn-glycerol 3-phosphate  (cytoplasm)
   Genes: FC65_RS09350

110. diacylglycerol kinase (n-C18:1) (DAGK181), EC 2.7.1.107
   1,2-Diacyl-sn-glycerol (dioctadec-11-enoyl, n-C18:1) + ATP -> ADP + H+ + 1,2-dioctadec-11-enoyl-sn-glycerol 3-phosphate  (cytoplasm)
   Genes: FC65_RS09350

111. Glycerophosphodiester Phosphodiesterase (Glycerophosphocholine) (GPDDA1), EC 3.1.4.2, 3.1.4.46
   sn-Glycero-3-phosphocholine + H2O -> Choline + Glycerol 3-phosphate + H+  (cytoplasm)
   Genes: FC65_RS08965 or FC65_RS00330

112. Glycerophosphodiester phosphodiesterase (Glycerophosphoethanolamine) (GPDDA2), EC 3.1.4.46
   sn-Glycero-3-phosphoethanolamine + H2O -> Ethanolamine + Glycerol 3-phosphate + H+  (cytoplasm)
   Genes: FC65_RS08965 or FC65_RS00330

113. Glycerophosphodiester phosphodiesterase (Glycerophosphoglycerol) (GPDDA4), EC 3.1.4.46
   Glycerophosphoglycerol + H2O -> Glycerol 3-phosphate + Glycerol + H+  (cytoplasm)
   Genes: FC65_RS08965 or FC65_RS00330

114. anteisopentadecanoyl-Diacylglycerol kinase (IAPDGK), EC 2.7.1.107
   1,2-Dianteisopentadecanoyl-sn-glycerol + ATP -> ADP + H+ + 1,2-dianteisopentadecanoyl-sn-glycerol 3-phosphate (12-methyl-tetradecanoyl, anteiso-C15)  (cytoplasm)
   Genes: FC65_RS09350

115. isohexadecanoyl-Diacylglycerol kinase (IHXDGK), EC 2.7.1.107
   1,2-Diisohexadecanoyl-sn-glycerol + ATP -> ADP + H+ + 1,2-diisohexadecanoyl-sn-glycerol 3-phosphate (14-methyl-pentadecanoyl, iso-C16)  (cytoplasm)
   Genes: FC65_RS09350

116. isopentadecanoyl-Diacylglycerol kinase (IPDGK), EC 2.7.1.107
   1,2-Diisopentadecanoyl-sn-glycerol + ATP -> ADP + H+ + 1,2-diisopentadecanoyl-sn-glycerol 3-phosphate (13-methyl-tetradecanoyl, iso-C15)  (cytoplasm)
   Genes: FC65_RS09350

117. isotetradecanoyl-Diacylglycerol kinase (ITDGK), EC 2.7.1.107
   1,2-Diisotetradecanoyl-sn-glycerol + ATP -> ADP + H+ + 1,2-diisotetradecanoyl-sn-glycerol 3-phosphate (12-methyl-tridecanoyl, iso-C14)  (cytoplasm)
   Genes: FC65_RS09350

Genes: FC65_RS04215, FC65_RS00665, FC65_RS00760, FC65_RS06380, FC65_RS02965, FC65_RS02350, FC65_RS09350, FC65_RS00080, FC65_RS03525, FC65_RS00155, FC65_RS09440, FC65_RS03235, FC65_RS03770, FC65_RS08080, FC65_RS04440, FC65_RS03775, FC65_RS08085, FC65_RS08965, FC65_RS00330, FC65_RS05840